One subsystem of 146827.6 (emmamglass/ProbioticsAndWomensHealth), a genome-scale metabolic model of Corynebacterium simulans: 12 reactions and 15 genes.
The model file names no subsystems; reactions are grouped by the subsystem or pathway that their identifiers have in BiGG, VMH, KEGG or MetaCyc, so a group may be only a fragment of its pathway.
Identifiers like dex:HWD60_13890 are KEGG genes, often of other species, which seem to stand in for this genome's matching genes.

1. (S)-3-Hydroxyisobutyryl-CoA hydro-lyase, EC 4.2.1.17
   Methacrylyl-CoA + H2O <=> (S)-3-Hydroxyisobutyryl-CoA  (cytosol)
   Genes: dex:HWD60_13890 or cstr:CBE89_09225

2. Unsaturated Acyl-Coa Hydratase, EC 4.2.1.17
   2-methyl-3-hydroxy-butyryl-CoA <=> Tiglyl-CoA + H2O  (cytosol)
   Genes: dex:HWD60_13890 or cstr:CBE89_09225

3. Isovaleryl-Coa Dehydrogenase, EC 1.3.8.4, 1.3.99.10, 1.3.99.3
   Isovaleryl-CoA + FAD <=> FADH2 + Dimethylacryloyl-CoA  (cytosol)
   Genes: boz:DBV39_08730

4. Enoyl-Coa Hydratase, 3-Hydroxyisovaleryl-Coa Forming, EC 4.2.1.17
   Dimethylacryloyl-CoA + H2O <=> 3-Hydroxyisovaleryl-CoA  (cytosol)
   Genes: dex:HWD60_13890 or cstr:CBE89_09225

5. L-3-Amino-isobutanoate:2-oxoglutarate aminotransferase, EC 2.6.1.22
   2-Oxoglutarate + L-3-Amino-isobutyrate <=> L-Glutamate + 3-Oxo-2-methylpropanoate  (cytosol)
   Genes: csp:WM42_0732

6. Valine Transaminase, EC 2.6.1.42, 2.6.1.6
   2-Oxoglutarate + L-Valine <=> L-Glutamate + 3-Methyl-2-oxobutanoate  (cytosol)
   Genes: csp:WM42_2244

7. Isoleucine Transaminase, EC 2.6.1.42
   L-Isoleucine + 2-Oxoglutarate <=> 3MOP + L-Glutamate  (cytosol)
   Genes: csp:WM42_2244

8. BRANCHED-CHAINAMINOTRANSFERLEU-RXN, EC 2.6.1.42, 2.6.1.6, 2.6.1.67
   L-Leucine + 2-Oxoglutarate <=> 4MOP + L-Glutamate  (cytosol)
   Genes: csp:WM42_2244

9. (S)-Methylmalonate semialdehyde:NAD+ oxidoreductase, EC 1.2.1.3
   3-Oxo-2-methylpropanoate + H2O + NAD <=> Methylmalonate + NADH + 2 H+  (cytosol)
   Genes: sld:T261_0279 or bme:BMEII0141

10. Acetyl-Coa C-Acyltransferase, EC 2.3.1.16, 2.3.1.9
   2-Methylacetoacetyl-CoA + CoA <=> Acetyl-CoA + Propionyl-CoA  (cytosol)
   Genes: cef:CE0673

11. Propionyl-Coa Carboxylase, EC 6.4.1.3
   ATP + Propionyl-CoA + H2CO3 => D-methylmalonyl-CoA + ADP + Phosphate + H+  (cytosol)
   Genes: csp:WM42_0765 or csp:WM42_0810 or cdv:CDVA01_2000 or csp:WM42_0801 or csp:WM42_0803

12. 3-Hydroxy-2-methylpropanoate:NAD+ oxidoreductase, EC 1.1.1.31, 1.1.1.35
   (2R)-3-hydroxy-2-methylpropanoate + NAD <=> (2S)-2-methyl-3-oxopropanoate + NADH + H+  (cytosol)
   Genes: blut:EW640_11700 or csp:WM42_1042

Subsystem: Valine, leucine and isoleucine degradation